C5-Branched dibasic acid metabolism - Haloquadratum walsbyi DSM 16790
KEGG pathway hwa00660
Organism: Haloquadratum walsbyi DSM 16790 (Prokaryotes > Archaea > Methanobacteriota > Haloquadratum)
Derived from the reference map by orthology, which does not show that the pathway is active here.
Class: Metabolism > Carbohydrate metabolism

## Isoleucine biosynthesis, pyruvate => 2-oxobutanoate (module M00535, complete in this genome)
(1) Pyruvate => (R)-2-Methylmalate. Acetyl-CoA + Pyruvate + H2O <=> (R)-2-Methylmalate + CoA (R07399, EC 2.3.3.21). Catalysed by (R)-citramalate synthase: leuA2 (HQ_1292A).
(2) (R)-2-Methylmalate <=> 2-Methylmaleate. (R)-2-Methylmalate <=> 2-Methylmaleate + H2O (R03896, EC 4.2.1.35). Catalysed by 3-isopropylmalate/(R)-2-methylmalate dehydratase large subunit: leuC (HQ_2705A); 3-isopropylmalate/(R)-2-methylmalate dehydratase small subunit: leuD (HQ_2706A).
(3) 2-Methylmaleate <=> D-erythro-3-Methylmalate. 2-Methylmaleate + H2O <=> D-erythro-3-Methylmalate (R03898, EC 4.2.1.35). Catalysed by 3-isopropylmalate/(R)-2-methylmalate dehydratase large subunit: leuC; 3-isopropylmalate/(R)-2-methylmalate dehydratase small subunit: leuD.
(4) D-erythro-3-Methylmalate <=> 2-Oxobutanoate. 2-Oxobutanoate + CO2 + NADH + H+ <=> D-erythro-3-Methylmalate + NAD+ (R00994, EC 1.1.1.85). Catalysed by 3-isopropylmalate dehydrogenase: leuB (HQ_2707A).

## Further reactions
  Pyruvate => (S)-2-Acetolactate. (S)-2-Acetolactate + CO2 <=> 2 Pyruvate (R00226, EC 2.2.1.6). Catalysed by acetolactate synthase I/II/III large subunit: ilvB (HQ_2702A); acetolactate synthase I/III small subunit: ilvN (HQ_2703A).
  Itaconate <=> Itaconyl-CoA. ATP + Itaconate + CoA <=> ADP + Orthophosphate + Itaconyl-CoA (R02404, EC 6.2.1.5). Catalysed by succinyl-CoA synthetase alpha subunit: sucD (HQ_2857A); succinyl-CoA synthetase beta subunit: sucC (HQ_2858A).

## Modules complete in this genome
  Isoleucine biosynthesis, pyruvate => 2-oxobutanoate (M00535)
